SRR9219875.asm1 (Gibbons-Lab/2021_microbiome_course_data): Amino acids and related molecules
Organism: an organism or community that the file does not name
20 reactions and 15 genes.
The model file names no subsystems; reactions are grouped by the subsystem or pathway that their identifiers have in BiGG, VMH, KEGG or MetaCyc, so a group may be only a fragment of its pathway.

- N2-Acetyl-L-ornithine + H2O -> Acetate + L Ornithine in the cytosol. Acetylornithine deacetylase (EC 3.5.1.14, 3.5.1.16), encoded by k141_11_28. Rhea 15941, 15942; KEGG R00669; MetaNetX MNXR95377.
- N6 Acetyl LL 2 6 diaminopimelate + H2O <-> LL-2,6-Diaminoheptanedioate + Acetate in the cytosol. N6 acetyl LL 2 6 diaminoheptanedioate amidohydrolase, no gene assigned. MetaNetX MNXR95477.
- Carbamoyl phosphate + L Ornithine <-> L-Citrulline + H+ + Phosphate in the cytosol. Ornithine carbamoyltransferase (EC 2.1.3.3), encoded by k141_34_71. Rhea 19513, 19514; KEGG R01398; MetaNetX MNXR102137.
- N2-Acetyl-L-ornithine + L-Glutamate <-> N-Acetyl-L-glutamate + L Ornithine in the cytosol. Ornithine transacetylase (EC 2.3.1.35), encoded by k141_33_43. Rhea 15349, 15350; KEGG R02282; MetaNetX MNXR102221.
- Acetyl-CoA + H2O + 2,3,4,5-Tetrahydrodipicolinate <-> N Acetyl L 2 amino 6 oxopimelate + Coenzyme A in the cytosol. Tetrahydrodipicolinate acetyltransferase (EC 2.3.1.-, 2.3.1.89), encoded by k141_31_29. Rhea 13085, 13086; KEGG R04364; MetaNetX MNXR95864.
- N Acetyl L 2 amino 6 oxopimelate + L-Glutamate -> N6 Acetyl LL 2 6 diaminopimelate + 2-Oxoglutarate in the cytosol. Acetyl L L diaminopimelate aminotransferase, encoded by k141_19_44. MetaNetX MNXR95903.
- L-Glutamate + 3-(Imidazol-4-yl)-2-oxopropyl phosphate <-> 2-Oxoglutarate + L-Histidinol phosphate in the cytosol. Histidinol phosphate transaminase (EC 2.6.1.9), encoded by k141_38_10 or k141_38_12. Rhea 23744, 23745; KEGG R03243; MetaNetX MNXR95852.
- (R)-2,3-Dihydroxy-3-methylpentanoate -> R 2 Oxo 3 methylpentanoate + H2O in the cytosol. Dihydroxy acid dehydratase  2 3 dihydroxy 3 methylpentanoate, encoded by k141_21_35. MetaNetX MNXR97360.
- H2O + L-Isoleucine + Nicotinamide adenine dinucleotide <-> R 2 Oxo 3 methylpentanoate + H+ + Nicotinamide adenine dinucleotide - reduced + Ammonium in the cytosol. Isoleucine dehydrogenase (EC 1.4.1.20, 1.4.1.9), no gene assigned. MetaNetX MNXR100816.
- H2O + S 3 Hydroxyisobutyryl CoA C25H38N7O18P3S -> 3-Hydroxy-2-methylpropanoate + Coenzyme A + 2 H+ in the cytosol. 3 hydroxyisobutyryl CoA hydrolase (EC 3.1.2.4), no gene assigned. MetaNetX MNXR137943.
- 3-Hydroxy-2-methylpropanoate + Nicotinamide adenine dinucleotide -> 2-Methyl-3-oxopropanoate + H+ + Nicotinamide adenine dinucleotide - reduced in the cytosol. 3 hydroxyisobutyrate dehydrogenase, encoded by k141_17_51. MetaNetX MNXR100632.
- L-Glutamine + 5-[(5-phospho-1-deoxyribulos-1-ylamino)methylideneamino]-1-(5-phosphoribosyl)imidazole-4-carboxamide -> 5-Amino-1-(5-Phospho-D-ribosyl)imidazole-4-carboxamide + D-erythro-1-(Imidazol-4-yl)glycerol 3-phosphate + L-Glutamate + H+ in the cytosol. Imidazole glycerol 3 phosphate synthase (EC 2.4.2.-, 4.1.3.-), encoded by k141_38_8 or (k141_38_10 and k141_38_8). Rhea 24793, 24794; KEGG R04558; MetaNetX MNXR100811.
- D-erythro-1-(Imidazol-4-yl)glycerol 3-phosphate -> H2O + 3-(Imidazol-4-yl)-2-oxopropyl phosphate in the cytosol. Imidazoleglycerol phosphate dehydratase (EC 4.2.1.19), encoded by k141_38_11. Rhea 11040, 11041; KEGG R03457; MetaNetX MNXR100813.
- L methionine R oxide + Reduced thioredoxin -> H2O + L-Methionine + Oxidized thioredoxin in the cytosol. L methionine R oxide reductase  trdrd, no gene assigned. MetaNetX MNXR101485.
- L Methionine S oxide + Reduced thioredoxin -> H2O + L-Methionine + Oxidized thioredoxin in the cytosol. L methionine S oxide reductase  trdrd (EC 1.8.4.13, 1.8.4.14), no gene assigned. KEGG R02025; MetaNetX MNXR101484.
- H2O + 1-(5-Phosphoribosyl)-AMP -> 1-(5-Phosphoribosyl)-5-[(5-phosphoribosylamino)methylideneamino]imidazole-4-carboxamide in the cytosol. Phosphoribosyl AMP cyclohydrolase (EC 3.5.4.19), encoded by k141_38_7. Rhea 20049, 20050; KEGG R04037; MetaNetX MNXR103154.
- L-Cysteate + H+ -> CO2 + Taurine in the cytosol. Sulfinoalanine decarboxylase (EC 4.1.1.15, 4.1.1.29), no gene assigned. Rhea 25221, 25222; KEGG R01682; MetaNetX MNXR101032.
- Methanethiol + O-Succinyl-L-homoserine -> H+ + L-Methionine + Succinate in the cytosol. O succinylhomoserine lyase  methanethiol (EC 4.2.99.9), encoded by k141_14_18. MetaNetX MNXR104383.
- L-Cysteine + H2O -> Hydrogen sulfide + Ammonium + Pyruvate in the cytosol. Tryptophanase  L cysteine (EC 4.4.1.1, 4.4.1.28, 4.4.1.8), encoded by k141_31_75. Rhea 24931, 24932; KEGG R00782; MetaNetX MNXR96994.
- 2-keto-4-methylthiobutyrate + L-Aspartate -> L-Methionine + Oxaloacetate in the cytosol. 2 keto 4 methylthiobutyrate transamination, encoded by k141_31_33. MetaNetX MNXR105129.